One subsystem of AAA044O16Balanced (celawson87/reverseEcology), a genome-scale metabolic model of an organism or community that the file does not name: 3 reactions and 1 gene.

reaction | equation | compartment | EC | gene rule | PMID
1,4-beta-D-Glucan glucohydrolase | H2O + CELB → 2 D-Glucose | cytoplasm | 3.2.1.74, 3.2.1.21 | AAA044O16_AnnotatedGenome.CDS.1942 | -
beta-glucosidase (methyl-alpha-D-glucoside) | H2O + alpha-Methyl-D-glucoside ⇌ D-Glucose + Methanol | cytoplasm | 3.2.1.21 | AAA044O16_AnnotatedGenome.CDS.1942 | -
beta-glucosidase | H2O + beta-Methylglucoside ⇌ D-Glucose + Methanol | cytoplasm | 3.2.1.21 | AAA044O16_AnnotatedGenome.CDS.1942 | -

Subsystem: Beta-Glucoside Metabolism|Fructooligosaccharides(FOS) and Raffinose Utilization|Sugar utilization in Thermotogales|Sucrose Metabolism